Glyoxylate and dicarboxylate metabolism in Enterococcus faecium TX0133a04
Subsystem of AGORA2 Enterococcus faecium TX0133a04, a genome-scale metabolic model of Enterococcus faecium TX0133a04, version 2.01. It holds 6 reactions and 8 genes.

reaction | equation | compartment | EC | gene rule | PMID
Formamide hydro-lyase | Formamide ⇌ hydrogen cyanide + H2O | cytosol | - | HMPREF9525_RS05415 | -
Glycoaldehyde:CO2 ligase | CO2 + glycolaldehyde → H+ + 3-hydroxypyruvate | cytosol | 4.1.1.40 | WP_002296337.1 or HMPREF9525_RS05100 | -
lacaldehyde reductase (S-propane-1,2-diol forming) | H+ + (S)-lactaldehyde + NADH ⇌ (S)-propane-1,2-diol + NAD+ | cytosol | 1.1.1.77 | (HMPREF9525_RS07405 or WP_002294171.1) or (WP_002294171.1 or HMPREF9525_RS07405) | -
Phosphoglycolate Phosphatase | 2-phosphonatoglycolate(3-) + H2O → glycolate + phosphate | cytosol | 3.1.3.18 | WP_002320907.1 | -
tartronate semialdehyde reductase irreversible | 2-Hydroxy-3-oxopropanoate + H+ + NADH → D-glycerate + NAD+ | cytosol | - | (E6A31_RS04250 or HMPREF9525_RS08600) or (HMPREF9525_RS08600 or E6A31_RS04250) | -
tartronate semialdehyde reductase, NADP | 2-Hydroxy-3-oxopropanoate + H+ + NADPH ⇌ D-glycerate + NADP+ | cytosol | 1.1.1.60 | (E6A31_RS04250 or HMPREF9525_RS08600) or (E6A31_RS04250 or HMPREF9525_RS08600) | -